# Pinene, camphor and geraniol degradation - Azospirillum sp. B510
KEGG pathway azl00907
Organism: Azospirillum sp. B510 (Prokaryotes > Bacteria > Alphaproteobacteria > Azospirillum)
The steps and any description are KEGG's general ones. This genome's genes are matched to them by orthology.
Only part of this genome's gene assignments is listed here.
Class: Metabolism > Metabolism of terpenoids and polyketides

Reactions:
  3-Hydroxy-3-(4-methylpent-3-en-1-yl)glutaryl-CoA => 7-Methyl-3-oxo-6-octenoyl-CoA. 3-Hydroxy-3-(4-methylpent-3-en-1-yl)glutaryl-CoA <=> 7-Methyl-3-oxo-6-octenoyl-CoA + Acetate (R08090, EC 4.1.3.4). Catalysed by hydroxymethylglutaryl-CoA lyase: hmgL (AZL_a02290).
  7-Methyl-3-oxo-6-octenoyl-CoA => 5-Methylhex-4-enoyl-CoA. 7-Methyl-3-oxo-6-octenoyl-CoA + CoA <=> 5-Methylhex-4-enoyl-CoA + Acetyl-CoA (R08091, EC 2.3.1.16). Catalysed by acetyl-CoA acyltransferase: atoB (AZL_a10870), atoB (AZL_b02030), fadA (AZL_b02160), fadA (AZL_c00470).
  (2E)-5-Methylhexa-2,4-dienoyl-CoA => 3-Hydroxy-5-methylhex-4-enoyl-CoA. (2E)-5-Methylhexa-2,4-dienoyl-CoA + H2O <=> 3-Hydroxy-5-methylhex-4-enoyl-CoA (R08093, EC 4.2.1.17). Catalysed by enoyl-CoA hydratase: paaG (AZL_026710); 3-hydroxyacyl-CoA dehydrogenase / enoyl-CoA hydratase / 3-hydroxybutyryl-CoA epimerase / enoyl-CoA isomerase: fadB (AZL_a11100).
  3-Hydroxy-5-methylhex-4-enoyl-CoA => 5-Methyl-3-oxo-4-hexenoyl-CoA. 3-Hydroxy-5-methylhex-4-enoyl-CoA + NAD+ <=> 5-Methyl-3-oxo-4-hexenoyl-CoA + NADH + H+ (R08094, EC 1.1.1.35). Catalysed by 3-hydroxyacyl-CoA dehydrogenase / enoyl-CoA hydratase / 3-hydroxybutyryl-CoA epimerase / enoyl-CoA isomerase: fadB.
  5-Methyl-3-oxo-4-hexenoyl-CoA => 3-Methylcrotonyl-CoA. 5-Methyl-3-oxo-4-hexenoyl-CoA + CoA <=> 3-Methylcrotonyl-CoA + Acetyl-CoA (R08095, EC 2.3.1.16). Catalysed by acetyl-CoA acyltransferase: atoB, fadA.
  cis-2-Methyl-5-isopropylhexa-2,5-dienoyl-CoA => 3-Hydroxy-2,6-dimethyl-5-methylene-heptanoyl-CoA. cis-2-Methyl-5-isopropylhexa-2,5-dienoyl-CoA + H2O <=> 3-Hydroxy-2,6-dimethyl-5-methylene-heptanoyl-CoA (R06411, EC 4.2.1.17). Catalysed by enoyl-CoA hydratase: paaG; 3-hydroxyacyl-CoA dehydrogenase / enoyl-CoA hydratase / 3-hydroxybutyryl-CoA epimerase / enoyl-CoA isomerase: fadB.
  trans-2-Methyl-5-isopropylhexa-2,5-dienoyl-CoA => 3-Hydroxy-2,6-dimethyl-5-methylene-heptanoyl-CoA. trans-2-Methyl-5-isopropylhexa-2,5-dienoyl-CoA + H2O <=> 3-Hydroxy-2,6-dimethyl-5-methylene-heptanoyl-CoA (R06412, EC 4.2.1.17). Catalysed by enoyl-CoA hydratase: paaG; 3-hydroxyacyl-CoA dehydrogenase / enoyl-CoA hydratase / 3-hydroxybutyryl-CoA epimerase / enoyl-CoA isomerase: fadB.
